Valine, leucine and isoleucine degradation in Lacticaseibacillus rhamnosus
Subsystem of Lactobacillus rhamnosus strain WQ2 (Tjmoutinho/Lactobacillus), a genome-scale metabolic model of Lacticaseibacillus rhamnosus. It holds 4 reactions and 2 genes.
The model file names no subsystems; reactions are grouped by the subsystem or pathway that their identifiers have in BiGG, VMH, KEGG or MetaCyc, so a group may be only a fragment of its pathway.

1. L-Isoleucine:2-oxoglutarate aminotransferase (rxn01575_c), EC 2.6.1.42
   2-Oxoglutarate + L-Isoleucine ⇌ L-Glutamate + 3MOP  (cytosol)
   Genes: 47715_._249_._peg_._1640

2. L-Valine:2-oxoglutarate aminotransferase (rxn00903_c), EC 2.6.1.42, 2.6.1.6
   2-Oxoglutarate + L-Valine ⇌ L-Glutamate + 3-Methyl-2-oxobutanoate  (cytosol)
   Genes: 47715_._249_._peg_._1640

3. L-Leucine:2-oxoglutarate aminotransferase (rxn00806_c), EC 2.6.1.42, 2.6.1.6, 2.6.1.67
   2-Oxoglutarate + L-Leucine ⇌ L-Glutamate + 4MOP  (cytosol)
   Genes: 47715_._249_._peg_._1640

4. acetyl-CoA:propanoyl-CoA 2-C-acetyltransferase (rxn00676_c), EC 2.3.1.16, 2.3.1.9
   Acetyl-CoA + Propionyl-CoA ⇌ CoA + 2-Methylacetoacetyl-CoA  (cytosol)
   Genes: 47715_._249_._peg_._1435